One subsystem of Edwardsiella_ictaluri_Metacyc (JunGeng/Microbiota-D3), a genome-scale metabolic model of Edwardsiella ictaluri: 4 reactions and 5 genes.

1. guanosine phosphorylase, EC 2.4.2.15, 2.4.2.1
   guanosine + phosphate ⇌ guanine + alpha-D-ribose-1-phosphate  (system)
   Genes: deoD or ppnP

2. adenosine phosphorylase, EC 2.4.2.1
   adenosine + phosphate ⇌ adenine + alpha-D-ribose-1-phosphate  (system)
   Genes: deoD or ppnP

3. uridine phosphorylase, EC 2.4.2.2, 2.4.2.3
   phosphate + uridine ⇌ alpha-D-ribose-1-phosphate + uracil  (system)
   Genes: WP_015869607.1 or ppnP or DB741_RS15605

4. cytidine kinase, EC 2.7.1.213
   ATP + cytidine → ADP + CMP + H+  (system)
   Genes: udk

Subsystem: nucleoside and nucleotide degradation (archaea)